52022.0 (lanl/friendlyNets): Alanine, aspartate and glutamate metabolism
Organism: Allomeiothermus silvanus
15 reactions and 23 genes.
The model file names no subsystems; reactions are grouped by the subsystem or pathway that their identifiers have in BiGG, VMH, KEGG or MetaCyc, so a group may be only a fragment of its pathway.

- Glyoxalate + L-Alanine <-> Pyruvate + Glycine in the cytosol. L-Alanine:glyoxylate aminotransferase (EC 2.6.1.44), encoded by MBI5812314.1.
- H2O + NAD + L-Alanine <-> NADH + NH3 + Pyruvate + H+ in the cytosol. L-Alanine:NAD+ oxidoreductase (deaminating) (EC 1.4.1.1), encoded by MBI5811903.1.
- H2O + 2 ATP + CO2 + NH3 -> Carbamoylphosphate + 2 ADP + Phosphate + 3 H+ in the cytosol. Carbon-dioxide:ammonia ligase (ADP-forming,carbamate-phosphorylating) (EC 6.3.4.16, 6.3.4.16-), encoded by MBI5811408.1 or MBI5811407.1.
- Citrulline + ATP + L-Aspartate -> PPi + AMP + 2 H+ + L-Argininosuccinate in the cytosol. L-Citrulline:L-aspartate ligase (AMP-forming) (EC 6.3.4.5), encoded by MBI5811250.1.
- L-Argininosuccinate <-> L-Arginine + Fumarate in the cytosol. 2-(Nomega-L-arginino)succinate arginine-lyase (fumarate-forming) (EC 4.3.2.1), encoded by MBI5811252.1.
- 2 H2O + NADP + 1-Pyrroline-5-carboxylate <-> NADPH + L-Glutamate + H+ in the cytosol. (S)-1-pyrroline-5-carboxylate:NADP+ oxidoreductase (EC 1.5.1.12), encoded by MBI5813942.1.
- L-Glutamine + D-fructose-6-phosphate <-> D-Glucosamine phosphate + L-Glutamate in the cytosol. L-glutamine:D-fructose-6-phosphate isomerase (deaminating) (EC 2.6.1.16), encoded by MBI5812734.1.
- H2O + NAD + L-Glutamate <-> NADH + NH3 + 2-Oxoglutarate + H+ in the cytosol. L-Glutamate:NAD+ oxidoreductase (deaminating) (EC 1.4.1.2, 1.4.1.3, 1.4.1.4), encoded by MBI5811794.1 or MBI5811793.1.
- GABA + 2-Oxoglutarate <-> L-Glutamate + 4-Oxobutanoate in the cytosol. 4-Aminobutanoate:2-oxoglutarate aminotransferase (EC 2.6.1.19), encoded by MBI5811352.1 or MBI5811357.1.
- ATP + NH3 + L-Glutamate -> ADP + Phosphate + L-Glutamine + H+ in the cytosol. L-Glutamate:ammonia ligase (ADP-forming) (EC 6.3.1.2), encoded by MBI5813038.1 or MBI5811067.1 or MBI5812960.1.
- H2O + L-Glutamine -> NH3 + L-Glutamate in the cytosol. L-Glutamine amidohydrolase (EC 3.5.1.2, 3.5.1.38, 6.3.5.4), encoded by MBI5811945.1 or MBI5811255.1 or MBI5811200.1.
- H2O + NADP + L-Glutamate <-> NADPH + NH3 + 2-Oxoglutarate + H+ in the cytosol. L-Glutamate:NADP+ oxidoreductase (deaminating) (EC 1.4.1.3, 1.4.1.4), encoded by MBI5811794.1 or MBI5811793.1 or MBI5811446.1.
- 2-Oxoglutarate + L-Aspartate <-> L-Glutamate + Oxaloacetate in the cytosol. L-Aspartate:2-oxoglutarate aminotransferase (EC 2.6.1.1), encoded by MBI5813037.1 or MBI5811092.1 or MBI5813522.1.
- NADP + 2 L-Glutamate <-> NADPH + 2-Oxoglutarate + L-Glutamine + H+ in the cytosol. L-Glutamate:NADP+ oxidoreductase (transaminating) (EC 1.4.1.13), encoded by MBI5811446.1.
- 4-Oxobutanoate + H2O + NADP -> Succinate + NADPH + 2 H+ in the cytosol. Succinate-semialdehyde:NADP+ oxidoreductase (EC 1.2.1.16, 1.2.1.79), encoded by MBI5813573.1.

Genes: MBI5813573.1, MBI5811252.1, MBI5812314.1, MBI5812734.1, MBI5811794.1, MBI5811793.1, MBI5811352.1, MBI5811357.1, MBI5813038.1, MBI5811067.1, MBI5812960.1, MBI5811408.1, MBI5811407.1, MBI5811945.1, MBI5811255.1, MBI5811200.1, MBI5811446.1, MBI5811903.1, MBI5813037.1, MBI5811092.1, MBI5813522.1, MBI5811250.1, MBI5813942.1